SRR9274673.asm1 (Gibbons-Lab/2021_microbiome_course_data): Nitrogen metabolism
Organism: an organism or community that the file does not name
15 reactions and 11 genes.
The model file names no subsystems; reactions are grouped by the subsystem or pathway that their identifiers have in BiGG, VMH, KEGG or MetaCyc, so a group may be only a fragment of its pathway.

reaction | equation | compartment | EC | gene rule | PMID
Agmatine deaminase | Agmatine + H2O => N-Carbamoylputrescine + Ammonium | cytosol | 3.5.3.12 | k141_105_36 | -
N-carbamoylputrescine amidohydrolase | N-Carbamoylputrescine + 2 H2O + H+ => Bicarbonate + Ammonium + Putrescine | cytosol | - | k141_105_35 | -
Allantoinase | Allantoin + H2O => Allantoate + H+ | cytosol | 3.5.2.5 | k141_78_215 | -
Glycine cleavage system, cytosol | CO2 + 5,10-Methylenetetrahydrofolate + NADH + Ammonium => Glycine + NAD+ + 5,6,7,8-Tetrahydrofolate | cytosol | 1.4.4.2, 1.8.1.4, 2.1.2.10 | k141_65_31 | -
NADH:flavorubredoxin oxidoreductase | H+ + NADH + 2 Nitric oxide => H2O + Nitrous oxide + NAD+ | cytosol | 1.7.1.14 | k141_310_74 or (k141_310_74 and k141_75_39) | -
Nitrous oxide reductase (nadh) | H+ + Nitrous oxide + NADH => H2O + Nitrogen + NAD+ | cytosol | 1.7.99.6 | k141_315_163 | -
Nitrate reductase (Ubiquinol-8) | Nitrate [periplasm] + Ubiquinol-8 [cytosol] => H2O [periplasm] + Nitrite [periplasm] + Ubiquinone-8 [cytosol] | several | - | - | -
Nitrite Reductase (Ubiquinole-8, periplasm) | 2 H+ [periplasm] + Nitrite [periplasm] + 3 Ubiquinol-8 [cytosol] => 2 H2O [periplasm] + Ammonium [periplasm] + 3 Ubiquinone-8 [cytosol] | several | - | k141_123_75 | -
Nitrite Reductase (Menaquinole-8, periplasm) | 2 H+ [periplasm] + 3 Menaquinol 8 [cytosol] + Nitrite [periplasm] => 2 H2O [periplasm] + 3 Menaquinone 8 [cytosol] + Ammonium [periplasm] | several | - | k141_123_75 | -
Nitrite Reductase (NADPH) | 5 H+ + 3 NADPH + Nitrite => 2 H2O + 3 NADP+ + Ammonium | cytosol | 1.7.1.4 | k141_89_7 | -
Nitrite reductase (NADH) | 4 H+ + 3 NADH + Nitrite => H2O + 3 NAD+ + Ammonium hydroxide | cytosol | - | k141_89_7 | -
Nitrite reductase (NADPH) | 4 H+ + 3 NADPH + Nitrite => H2O + 3 NADP+ + Ammonium hydroxide | cytosol | 1.7.1.4 | k141_89_7 | -
Ureidoglycolate hydrolase | H2O + 2 H+ + (-)-Ureidoglycolate => CO2 + Glyoxylate + 2 Ammonium | cytosol | 3.5.1.116, 3.5.3.19 | - | -
Glutamate dehydrogenase (NAD) | L-Glutamate + H2O + NAD+ <=> 2-Oxoglutarate + 2 H+ + NADH + Ammonia | cytosol | 1.4.1.2, 1.4.1.3, 1.4.1.4 | k141_240_10 | -
L-glutamate ferredoxin oxidoreductase | 2-Oxoglutarate + 2 Reduced ferredoxin + L-Glutamine + 2 H+ => 2 Oxidized ferredoxin + 2 L-Glutamate | cytosol | 1.4.7.1 | k141_173_48 | -